Lactobacillus apis strain LMG 26964 (Tjmoutinho/Lactobacillus): Fatty acid elongation
Organism: Lactobacillus apis
6 reactions and 1 gene.
The model file names no subsystems; reactions are grouped by the subsystem or pathway that their identifiers have in BiGG, VMH, KEGG or MetaCyc, so a group may be only a fragment of its pathway.

- Acetyl-CoA + Hexanoyl-CoA <-> CoA + 3-Oxooctanoyl-CoA in the cytosol. Hexanoyl-CoA:acetyl-CoA C-acyltransferase (EC 2.3.1.16), encoded by 303541_._6_._peg_._112.
- Acetyl-CoA + Octanoyl-CoA <-> CoA + 3-Oxodecanoyl-CoA in the cytosol. Octanoyl-CoA:acetyl-CoA C-acyltransferase (EC 2.3.1.16), encoded by 303541_._6_._peg_._112.
- Acetyl-CoA + Myristoyl-CoA <-> CoA + 3-Oxopalmitoyl-CoA in the cytosol. myristoyl-CoA:acetylCoA C-myristoyltransferase (EC 2.3.1.155, 2.3.1.16), encoded by 303541_._6_._peg_._112.
- Acetyl-CoA + Decanoyl-CoA <-> CoA + 3-Oxododecanoyl-CoA in the cytosol. Decanoyl-CoA:acetyl-CoA C-acyltransferase (EC 2.3.1.16), encoded by 303541_._6_._peg_._112.
- Acetyl-CoA + Butyryl-CoA <-> CoA + 3-Oxohexanoyl-CoA in the cytosol. butanoyl-CoA:acetyl-CoA C-butanoyltransferase (EC 2.3.1.16, 2.3.1.9), encoded by 303541_._6_._peg_._112 or 303541_._6_._peg_._112.
- Acetyl-CoA + Lauroyl-CoA <-> CoA + 3-Oxotetradecanoyl-CoA in the cytosol. Lauroyl-CoA:acetyl-CoA C-acyltransferase (EC 2.3.1.16), encoded by 303541_._6_._peg_._112.